Biosynthesis of secondary metabolites - Rhizobium sullae (part 2 of 3)
KEGG pathway rsul01110
Organism: Rhizobium sullae (Prokaryotes > Bacteria > Alphaproteobacteria > Rhizobium)
The steps and any description are KEGG's general ones. This genome's genes are matched to them by orthology.

Ubiquinone biosynthesis, O2-independent, prokaryotes, chorismate (+ polyprenyl-PP) => ubiquinol (module M00989, partly present):
8) 5-Methoxy-2-methyl-3-(all-trans-polyprenyl)benzene-1,4-diol <=> 3-Demethylubiquinol. 5-Methoxy-2-methyl-3-(all-trans-polyprenyl)benzene-1,4-diol + Prephenate + Acceptor <=> 3-Demethylubiquinol + Phenylpyruvate + CO2 + Reduced acceptor (R13441, EC 1.97.1.15). Catalysed by 2-(all-trans-polyprenyl)phenol 6-hydroxylase (prephenate) UbiU: N2599_26450; 2-(all-trans-polyprenyl)phenol 6-hydroxylase (prephenate) UbiV: N2599_26455.
9) 3-Demethylubiquinol <=> Ubiquinol. S-Adenosyl-L-methionine + 3-Demethylubiquinol <=> S-Adenosyl-L-homocysteine + Ubiquinol (R12657, EC 2.1.1.64). Catalysed by 2-polyprenyl-6-hydroxyphenyl methylase / 3-demethylubiquinone-9 3-methyltransferase: ubiG.

Ornithine-ammonia cycle (module M00978, partly present):
1) Ammonia <=> L-Glutamine. ATP + L-Glutamate + Ammonia <=> ADP + Orthophosphate + L-Glutamine (R00253, EC 6.3.1.2). Catalysed by glutamine synthetase: N2599_01585, N2599_03990, N2599_05100, glnA (N2599_08755), N2599_19275, glnT (N2599_22135).
2) L-Glutamine <=> Carbamoyl phosphate. 2 ATP + L-Glutamine + HCO3- + H2O <=> 2 ADP + Orthophosphate + L-Glutamate + Carbamoyl phosphate (R00575, EC 6.3.5.5). Catalysed by carbamoyl-phosphate synthase large subunit: carB (N2599_11060), N2599_24490; carbamoyl-phosphate synthase small subunit: carA (N2599_04740).
3) Carbamoyl phosphate <=> L-Citrulline. Carbamoyl phosphate + L-Ornithine <=> Orthophosphate + L-Citrulline (R01398, EC 2.1.3.3). Catalysed by ornithine carbamoyltransferase: argF (N2599_00745).
4) L-Citrulline <=> N-(L-Arginino)succinate. ATP + L-Citrulline + L-Aspartate <=> AMP + Diphosphate + N-(L-Arginino)succinate (R01954, EC 6.3.4.5). Catalysed by argininosuccinate synthase: N2599_16765.
5) N-(L-Arginino)succinate <=> L-Arginine. N-(L-Arginino)succinate <=> Fumarate + L-Arginine (R01086, EC 4.3.2.1). Catalysed by argininosuccinate lyase: argH (N2599_16155), argH (N2599_22220).
6) L-Arginine <=> CO2 + Ammonia. Reaction R13308. No gene is listed for this step.

Pantothenate biosynthesis, valine/L-aspartate => pantothenate (module M00119, partly present):
1) L-Valine <=> 3-Methyl-2-oxobutanoic acid. Reaction R01214 (N2599_03320, N2599_11195), as in step 5 of module M00019.
2) 3-Methyl-2-oxobutanoic acid <=> 2-Dehydropantoate. 5,10-Methylenetetrahydrofolate + 3-Methyl-2-oxobutanoic acid + H2O <=> Tetrahydrofolate + 2-Dehydropantoate (R01226, EC 2.1.2.11). Catalysed by 3-methyl-2-oxobutanoate hydroxymethyltransferase: N2599_26885, panB (N2599_28395).
3) 2-Dehydropantoate <=> (R)-Pantoate. (R)-Pantoate + NADP+ <=> 2-Dehydropantoate + NADPH + H+ (R02472, EC 1.1.1.169). Catalysed by 2-dehydropantoate 2-reductase: N2599_09860.
4) New starting compound: L-Aspartate <=> beta-Alanine. Reaction R00489. No gene is listed for this step.
5) (R)-Pantoate + beta-Alanine <=> Pantothenate. ATP + (R)-Pantoate + beta-Alanine <=> AMP + Diphosphate + Pantothenate (R02473, EC 6.3.2.1). Catalysed by pantoate--beta-alanine ligase: panC (N2599_28400).

Phenylalanine biosynthesis, chorismate => phenylpyruvate => phenylalanine (module M00024, partly present):
1) Chorismate <=> Prephenate (R01715, EC 5.4.99.5). Catalysed by chorismate mutase: N2599_16925.
2) Prephenate <=> Phenylpyruvate. Prephenate <=> Phenylpyruvate + H2O + CO2 (R01373, EC 4.2.1.51). Catalysed by prephenate dehydratase: N2599_18870.
3) Phenylpyruvate <=> L-Phenylalanine. L-Phenylalanine + 2-Oxoglutarate <=> Phenylpyruvate + L-Glutamate (R00694, EC 2.6.1.1, 2.6.1.9). Catalysed by aspartate aminotransferase: N2599_11145, N2599_32715, N2599_36790; histidinol-phosphate aminotransferase: N2599_04075, hisC.

C10-C20 isoprenoid biosynthesis, bacteria (module M00364, partly present):
1) Dimethylallyl diphosphate + Isopentenyl diphosphate <=> Geranyl diphosphate. Dimethylallyl diphosphate + Isopentenyl diphosphate <=> Diphosphate + Geranyl diphosphate (R01658, EC 2.5.1.1). Catalysed by farnesyl diphosphate synthase: N2599_17370.
2) Geranyl diphosphate + Isopentenyl diphosphate <=> trans,trans-Farnesyl diphosphate. Geranyl diphosphate + Isopentenyl diphosphate <=> Diphosphate + trans,trans-Farnesyl diphosphate (R02003, EC 2.5.1.10). Catalysed by farnesyl diphosphate synthase: N2599_17370.
3) trans,trans-Farnesyl diphosphate + Isopentenyl diphosphate <=> Geranylgeranyl diphosphate. Reaction R02061. No gene is listed for this step.

Further reactions:
- Geranylgeranyl diphosphate <=> Prephytoene diphosphate. 2 Geranylgeranyl diphosphate <=> Diphosphate + Prephytoene diphosphate (R02065, EC 2.5.1.32). Catalysed by 15-cis-phytoene synthase: N2599_09675.
- Prephytoene diphosphate <=> 15-cis-Phytoene. Prephytoene diphosphate <=> Diphosphate + 15-cis-Phytoene (R04218, EC 2.5.1.32). Catalysed by 15-cis-phytoene synthase: N2599_09675.
- Acetyl-CoA <=> Acetoacetyl-CoA. 2 Acetyl-CoA <=> CoA + Acetoacetyl-CoA (R00238, EC 2.3.1.9). Catalysed by acetyl-CoA C-acetyltransferase: N2599_00955, N2599_17340, N2599_25455.
- trans-Anhydromevalonate 5-phosphate <=> Isopentenyl phosphate. trans-Anhydromevalonate 5-phosphate <=> Isopentenyl phosphate + CO2 (R12895, EC 4.1.1.126). Catalysed by flavin prenyltransferase: N2599_26435.
- (5S,6S)-6-Amino-5-hydroxycyclohexa-1,3-diene-1-carboxylate <=> (1R,6S)-6-Amino-5-oxocyclohex-2-ene-1-carboxylate (R09707, EC 5.3.3.17). Catalysed by trans-2,3-dihydro-3-hydroxyanthranilate isomerase: N2599_06425, N2599_14490.
- 2-Phosphoglycolate <=> Glycolate. 2-Phosphoglycolate + H2O <=> Glycolate + Orthophosphate (R01334, EC 3.1.3.18). Catalysed by phosphoglycolate phosphatase: N2599_02165, N2599_07425, N2599_08025.
- Glycolate + Oxygen <=> Glyoxylate + Hydrogen peroxide (R00475, EC 1.1.3.15). Catalysed by glycolate dehydrogenase FAD-linked subunit: N2599_01985; glycolate dehydrogenase FAD-binding subunit: N2599_01990; glycolate dehydrogenase iron-sulfur subunit: glcF (N2599_01995).
- Hydrogen peroxide <=> Oxygen. 2 Hydrogen peroxide <=> Oxygen + 2 H2O (R00009, EC 1.11.1.6). Catalysed by catalase: N2599_03330.
- Glycine <=> L-Serine. 5,10-Methylenetetrahydrofolate + Glycine + H2O <=> Tetrahydrofolate + L-Serine (R00945, EC 2.1.2.1). Catalysed by glycine hydroxymethyltransferase: N2599_10955, N2599_36955, N2599_37415.
- Hydroxypyruvate <=> D-Glycerate. D-Glycerate + NAD+ <=> Hydroxypyruvate + NADH + H+ (R01388, EC 1.1.1.26, 1.1.1.81). Catalysed by glyoxylate reductase: N2599_18835; glyoxylate/hydroxypyruvate reductase: N2599_19250, N2599_27775.
- Hydroxypyruvate <=> D-Glycerate. D-Glycerate + NADP+ <=> Hydroxypyruvate + NADPH + H+ (R01392, EC 1.1.1.79, 1.1.1.81). Catalysed by glyoxylate/hydroxypyruvate reductase: N2599_19250, N2599_27775.
- Glycine <=> Ammonia. Glycine + Tetrahydrofolate + NAD+ <=> 5,10-Methylenetetrahydrofolate + Ammonia + CO2 + NADH + H+ (R01221, EC 1.4.1.27). Catalysed by glycine cleavage system P protein (glycine dehydrogenase): gcvP (N2599_07985); dihydrolipoyl dehydrogenase: lpdA (N2599_09040), lpdA (N2599_16580), lpdA (N2599_25430); glycine cleavage system T protein (aminomethyltransferase): gcvT (N2599_07995); glycine cleavage system H protein: gcvH (N2599_07990).
- Demethylmenaquinol <=> Menaquinol. Demethylmenaquinol + S-Adenosyl-L-methionine <=> Menaquinol + S-Adenosyl-L-homocysteine (R09736, EC 2.1.1.163). Catalysed by demethylmenaquinone methyltransferase / 2-methoxy-6-polyprenyl-1,4-benzoquinol methylase: ubiE.
- 2-Polyprenyl-6-methoxyphenol <=> 2-Methoxy-6-all-trans-polyprenyl-1,4-benzoquinol. 2-Polyprenyl-6-methoxyphenol + Oxygen <=> 2-Methoxy-6-all-trans-polyprenyl-1,4-benzoquinol + H2O (R12658, EC 1.14.13.-). Catalysed by 2-octaprenyl-6-methoxyphenol hydroxylase: N2599_08925, N2599_17020.
- D-Fructose 6-phosphate <=> D-Mannose 6-phosphate. D-Mannose 6-phosphate <=> D-Fructose 6-phosphate (R00772, EC 5.3.1.8). Catalysed by mannose-6-phosphate isomerase: N2599_29740.
- D-Mannose 6-phosphate <=> D-Mannose 1-phosphate (R01818, EC 5.4.2.8). Catalysed by phosphomannomutase: N2599_13090, N2599_29750.
- D-Mannose 1-phosphate <=> GDP-mannose. GTP + D-Mannose 1-phosphate <=> Diphosphate + GDP-mannose (R00885, EC 2.7.7.13). Catalysed by mannose-1-phosphate guanylyltransferase: N2599_13095.
- L-Galactose <=> L-Galactono-1,4-lactone. L-Galactose + NAD+ <=> L-Galactono-1,4-lactone + NADH + H+ (R07675, EC 1.1.1.122). Catalysed by D-threo-aldose 1-dehydrogenase: N2599_00630.
- Glycine <=> 5-Aminolevulinate. Succinyl-CoA + Glycine <=> 5-Aminolevulinate + CoA + CO2 (R00830, EC 2.3.1.37). Catalysed by 5-aminolevulinate synthase: hemA (N2599_16400), hemA (N2599_26165).
- Anthraniloyl-CoA <=> 2-Methylquinolin-4-ol. Anthraniloyl-CoA + 2 Malonyl-CoA <=> 2-Methylquinolin-4-ol + 3 CO2 + 3 CoA (R12049, EC 2.3.1.-). Catalysed by acyl carrier protein: N2599_04505.
- Indoleglycerol phosphate <=> Indole. Indoleglycerol phosphate <=> Indole + D-Glyceraldehyde 3-phosphate (R02340, EC 4.2.1.20). Catalysed by tryptophan synthase alpha chain: trpA; tryptophan synthase beta chain: trpB.
- L-Methionine <=> S-Adenosyl-L-methionine. Orthophosphate + Diphosphate + S-Adenosyl-L-methionine <=> ATP + L-Methionine + H2O (R00177, EC 2.5.1.6). Catalysed by S-adenosylmethionine synthetase: metK (N2599_00090).
- L-Tryptophan <=> Tryptamine. L-Tryptophan <=> Tryptamine + CO2 (R00685, EC 4.1.1.105, 4.1.1.28). Catalysed by aromatic-L-amino-acid/L-tryptophan decarboxylase: N2599_26270.
- L-Arogenate <=> L-Tyrosine. L-Arogenate + NAD+ <=> L-Tyrosine + CO2 + NADH + H+ (R00732, EC 1.3.1.43). Catalysed by cyclohexadieny/prephenate dehydrogenase: N2599_16220.
- L-Arogenate <=> L-Phenylalanine. L-Arogenate <=> L-Phenylalanine + H2O + CO2 (R00691, EC 4.2.1.51). Catalysed by prephenate dehydratase: N2599_18870.
- 3-Dehydroshikimate <=> 3,4-Dihydroxybenzoate. 3-Dehydroshikimate <=> 3,4-Dihydroxybenzoate + H2O (R01627, EC 4.2.1.118). Catalysed by 3-dehydroshikimate dehydratase: N2599_20685.
- L-Glutamate + L-Cysteine => gamma-L-Glutamyl-L-cysteine. ATP + L-Glutamate + L-Cysteine <=> ADP + Orthophosphate + gamma-L-Glutamyl-L-cysteine (R00894, EC 6.3.2.2). Catalysed by glutamate---cysteine ligase: N2599_01960.
- trans,trans-Farnesyl diphosphate <=> di-trans,poly-cis-Undecaprenyl diphosphate. trans,trans-Farnesyl diphosphate + 8 Isopentenyl diphosphate <=> di-trans,poly-cis-Undecaprenyl diphosphate + 8 Diphosphate (R06447, EC 2.5.1.31). Catalysed by undecaprenyl diphosphate synthase: N2599_09155.
- trans,trans-Farnesyl diphosphate <=> all-trans-Octaprenyl diphosphate. trans,trans-Farnesyl diphosphate + 5 Isopentenyl diphosphate <=> all-trans-Octaprenyl diphosphate + 5 Diphosphate (R09248, EC 2.5.1.90). Catalysed by octaprenyl-diphosphate synthase: N2599_02330.
- Acyl-carrier protein + Malonyl-CoA <=> Malonyl-[acyl-carrier protein]. Malonyl-CoA + Acyl-carrier protein <=> CoA + Malonyl-[acyl-carrier protein] (R01626, EC 2.3.1.39). Catalysed by [acyl-carrier-protein] S-malonyltransferase: fabD (N2599_04495).
- Acetyl-CoA <=> Malonyl-CoA. ATP + Acetyl-CoA + HCO3- <=> ADP + Orthophosphate + Malonyl-CoA (R00742, EC 6.4.1.2). Catalysed by acetyl-CoA carboxylase, biotin carboxylase subunit: accC (N2599_10330), N2599_32740; acetyl-CoA carboxylase carboxyl transferase subunit alpha: N2599_16320; acetyl-CoA carboxylase carboxyl transferase subunit beta: accD (N2599_18165); acetyl-CoA carboxylase biotin carboxyl carrier protein: accB (N2599_10325), N2599_32745; acetyl-CoA/propionyl-CoA/long-chain acyl-CoA carboxylase, biotin carboxylase, biotin carboxyl carrier protein: N2599_25625.
- Acetaldehyde <=> Acetate. Acetaldehyde + NAD+ + H2O <=> Acetate + NADH + H+ (R00710, EC 1.2.1.3). Catalysed by aldehyde dehydrogenase (NAD+): N2599_27785.
- Acetate <=> Acetyl-CoA. ATP + Acetate + CoA <=> AMP + Diphosphate + Acetyl-CoA (R00235, EC 6.2.1.1). Catalysed by acetyl-CoA synthetase: N2599_16050, acs (N2599_17985), acs (N2599_34260).
- cis-beta-D-Glucosyl-2-hydroxycinnamate <=> cis-2-Hydroxycinnamate. cis-beta-D-Glucosyl-2-hydroxycinnamate + H2O <=> cis-2-Hydroxycinnamate + D-Glucose (R04998, EC 3.2.1.21). Catalysed by beta-glucosidase: N2599_15265.
- Acetaldehyde <=> Acetate. Acetaldehyde + NADP+ + H2O <=> Acetate + NADPH + H+ (R00711, EC 1.2.1.-). Catalysed by aldehyde dehydrogenase: N2599_26155.
- Malonyl-CoA <=> Dodecanoyl-[acyl-carrier protein]. Malonyl-CoA + Acetyl-CoA <=> Dodecanoyl-[acyl-carrier protein] (R11671). Catalysed by 3-oxoacyl-[acyl-carrier protein] reductase: N2599_03940, fabG (N2599_04500), N2599_06060, N2599_13145, N2599_16495, N2599_20000, N2599_23540, N2599_31725, fabG (N2599_35160); enoyl-[acyl-carrier protein] reductase I: fabI (N2599_02585), fabI (N2599_18995); [acyl-carrier-protein] S-malonyltransferase: fabD.
- L-Aspartate <=> Oxaloacetate. L-Aspartate + 2-Oxoglutarate <=> Oxaloacetate + L-Glutamate (R00355, EC 2.6.1.1). Catalysed by aspartate aminotransferase: N2599_11145, N2599_32715, N2599_36790.
- Oxaloacetate <=> Phosphoenolpyruvate. ATP + Oxaloacetate <=> ADP + Phosphoenolpyruvate + CO2 (R00341, EC 4.1.1.49). Catalysed by phosphoenolpyruvate carboxykinase (ATP): N2599_18235.
- Phosphoenolpyruvate + Glycerone <=> Pyruvate + Glycerone phosphate (R01012, EC 2.7.1.121). Catalysed by phosphoenolpyruvate---glycerone phosphotransferase subunit DhaK: dhaK (N2599_24800), N2599_29505, N2599_32180.
- Glycerone phosphate <=> sn-Glycerol 1-phosphate. sn-Glycerol 1-phosphate + NAD+ <=> Glycerone phosphate + NADH + H+ (R05679, EC 1.1.1.261). Catalysed by glycerol-1-phosphate dehydrogenase [NAD(P)+]: N2599_17865.
- Glycerone phosphate <=> sn-Glycerol 1-phosphate. sn-Glycerol 1-phosphate + NADP+ <=> Glycerone phosphate + NADPH + H+ (R05680, EC 1.1.1.261). Catalysed by glycerol-1-phosphate dehydrogenase [NAD(P)+]: N2599_17865.
- Pyruvate <=> Phosphoenolpyruvate. ATP + Pyruvate <=> ADP + Phosphoenolpyruvate (R00200, EC 2.7.1.40). Catalysed by pyruvate kinase: pyk (N2599_14655).
- Pyruvate <=> Acetyl-CoA. Pyruvate + CoA + NAD+ <=> Acetyl-CoA + CO2 + NADH + H+ (R00209, EC 1.2.1.104). Catalysed by pyruvate dehydrogenase E1 component subunit alpha: pdhA (N2599_09065); pyruvate dehydrogenase E1 component subunit beta: N2599_09060; pyruvate dehydrogenase E1 component: N2599_18630; dihydrolipoyl dehydrogenase: lpdA; pyruvate dehydrogenase E2 component (dihydrolipoyllysine-residue acetyltransferase): N2599_09055.
- 4-Coumarate <=> 4-Hydroxystyrene. 4-Coumarate <=> 4-Hydroxystyrene + CO2 (R02952, EC 4.1.1.102). Catalysed by flavin prenyltransferase: N2599_26435.
- Sinapyl alcohol <=> Syringyl lignin (R03919, EC 1.11.1.21). Catalysed by catalase-peroxidase: katG (N2599_13295).
- 3,4-Dihydroxy-L-phenylalanine <=> Dopamine. 3,4-Dihydroxy-L-phenylalanine <=> Dopamine + CO2 (R02080, EC 4.1.1.28). Catalysed by aromatic-L-amino-acid/L-tryptophan decarboxylase: N2599_26270.
- Dopamine <=> 3,4-Dihydroxyphenylacetaldehyde. Dopamine + H2O + Oxygen <=> 3,4-Dihydroxyphenylacetaldehyde + Ammonia + Hydrogen peroxide (R04300, EC 1.4.3.4). Catalysed by monoamine oxidase: N2599_14680.
- L-Tyrosine <=> 3-(4-Hydroxyphenyl)pyruvate. L-Tyrosine + 2-Oxoglutarate <=> 3-(4-Hydroxyphenyl)pyruvate + L-Glutamate (R00734, EC 2.6.1.1, 2.6.1.9). Catalysed by aspartate aminotransferase: N2599_11145, N2599_32715, N2599_36790; histidinol-phosphate aminotransferase: N2599_04075, hisC.
- L-Tyrosine <=> Tyramine. L-Tyrosine <=> Tyramine + CO2 (R00736, EC 4.1.1.28). Catalysed by aromatic-L-amino-acid/L-tryptophan decarboxylase: N2599_26270.
- Coniferyl alcohol <=> Guaiacyl lignin (R02596, EC 1.11.1.21). Catalysed by catalase-peroxidase: katG.
- 4-Coumaryl alcohol <=> p-Hydroxyphenyl lignin (R04007, EC 1.11.1.21). Catalysed by catalase-peroxidase: katG.
- Dimethylallyl diphosphate <=> tRNA containing 6-isopentenyladenosine. Dimethylallyl diphosphate + tRNA adenine <=> Diphosphate + tRNA containing 6-isopentenyladenosine (R01122, EC 2.5.1.75). Catalysed by tRNA dimethylallyltransferase: miaA (N2599_06175).
- Dimethylallyl diphosphate <=> 1-Hydroxy-2-methyl-2-butenyl 4-diphosphate. Dimethylallyl diphosphate + 2 Oxidized ferredoxin + H2O <=> 1-Hydroxy-2-methyl-2-butenyl 4-diphosphate + 2 Reduced ferredoxin + 2 H+ (R08210, EC 1.17.7.4). Catalysed by 4-hydroxy-3-methylbut-2-en-1-yl diphosphate reductase: ispH.
- Menaquinone <=> Menaquinol. Menaquinone + H+ + NADH <=> Menaquinol + NAD+ (R02964, EC 1.6.5.2). Catalysed by NAD(P)H dehydrogenase (quinone): N2599_01505, N2599_03590; NAD(P)H dehydrogenase (quinone): wrbA (N2599_05800); NAD(P)H dehydrogenase (quinone): N2599_06295, N2599_19815.
- Phylloquinol <=> Phylloquinone. Phylloquinone + NADH + H+ <=> Phylloquinol + NAD+ (R03816, EC 1.6.5.2). Catalysed by NAD(P)H dehydrogenase (quinone): N2599_01505, N2599_03590; NAD(P)H dehydrogenase (quinone): wrbA; NAD(P)H dehydrogenase (quinone): N2599_06295, N2599_19815.
- Diacetyl <=> (S)-Acetoin. Diacetyl + NADH + H+ <=> (S)-Acetoin + NAD+ (R09078, EC 1.1.1.304). Catalysed by meso-butanediol dehydrogenase / (S,S)-butanediol dehydrogenase / diacetyl reductase: N2599_31825, N2599_32480.
- 2-Oxoglutarate <=> Succinyl-CoA. 2-Oxoglutarate + CoA + NAD+ <=> Succinyl-CoA + CO2 + NADH + H+ (R08549, EC 1.2.1.105). Catalysed by 2-oxoglutarate dehydrogenase E1 component: N2599_16610; dihydrolipoyl dehydrogenase: lpdA; 2-oxoglutarate dehydrogenase E2 component (dihydrolipoamide succinyltransferase): odhB (N2599_16600).
- L-Glutamate <=> 2-Oxoglutarate. 2 L-Glutamate + NADP+ <=> L-Glutamine + 2-Oxoglutarate + NADPH + H+ (R00114, EC 1.4.1.13). Catalysed by glutamate synthase (NADPH) large chain: gltB (N2599_14800); glutamate synthase (NADPH) small chain: N2599_14790.
- L-Glutamate <=> L-Glutamyl 5-phosphate. ATP + L-Glutamate <=> ADP + L-Glutamyl 5-phosphate (R00239, EC 2.7.2.11). Catalysed by glutamate 5-kinase: proB (N2599_17660).
- L-Glutamate <=> N-Acetyl-L-glutamate. Acetyl-CoA + L-Glutamate <=> CoA + N-Acetyl-L-glutamate (R00259, EC 2.3.1.1). Catalysed by glutamate N-acetyltransferase / amino-acid N-acetyltransferase: argJ (N2599_16025).
- N-Acetyl-L-glutamate <=> N-Acetyl-L-glutamate 5-phosphate. ATP + N-Acetyl-L-glutamate <=> ADP + N-Acetyl-L-glutamate 5-phosphate (R02649, EC 2.7.2.8). Catalysed by acetylglutamate kinase: argB (N2599_00350).
- L-Glutamate + L-Aspartate 4-semialdehyde <=> 2-Oxoglutarate + L-2,4-Diaminobutanoate (R06977, EC 2.6.1.76). Catalysed by diaminobutyrate-2-oxoglutarate transaminase: ectB (N2599_37070).
- Uroporphyrinogen I <=> Coproporphyrinogen I. Uroporphyrinogen I <=> Coproporphyrinogen I + 4 CO2 (R04972, EC 4.1.1.37). Catalysed by uroporphyrinogen decarboxylase: hemE.
- Heme <=> Heme O. Heme + H2O + trans,trans-Farnesyl diphosphate <=> Heme O + Diphosphate (R07411, EC 2.5.1.141). Catalysed by heme o synthase: N2599_02655.
- Heme O <=> Heme A. Heme O + H2O + 2 Acceptor <=> Heme A + 2 Reduced acceptor (R07412, EC 1.17.99.9). Catalysed by heme a synthase: N2599_10795.
- Heme <=> Biliverdin-IX-delta. Heme + 3 Reduced acceptor + 3 Oxygen <=> Biliverdin-IX-delta + CO + Fe2+ + 3 Acceptor + 3 H2O (R11816, EC 1.14.99.58). Catalysed by heme oxygenase (biliverdin-IX-beta and delta-forming): N2599_11890.
- 3-Phospho-D-glycerate <=> 3-Phospho-D-glyceroyl phosphate. ATP + 3-Phospho-D-glycerate <=> ADP + 3-Phospho-D-glyceroyl phosphate (R01512, EC 2.7.2.3). Catalysed by phosphoglycerate kinase: N2599_14480.
- 3-Phospho-D-glycerate <=> 3-Phosphonooxypyruvate. 3-Phospho-D-glycerate + NAD+ <=> 3-Phosphonooxypyruvate + NADH + H+ (R01513, EC 1.1.1.95). Catalysed by D-3-phosphoglycerate dehydrogenase / 2-oxoglutarate reductase: N2599_13585, serA (N2599_14225), N2599_32355.
- L-Serine <=> Pyruvate. L-Serine <=> Pyruvate + Ammonia (R00220, EC 4.3.1.17, 4.3.1.19). Catalysed by L-serine dehydratase: N2599_08145; threonine dehydratase: ilvA (N2599_05850), N2599_14625, N2599_20390, eutB (N2599_20825).
- L-Serine <=> O-Phospho-L-serine. O-Phospho-L-serine + H2O <=> L-Serine + Orthophosphate (R00582, EC 3.1.3.3). Catalysed by phosphoserine phosphatase: serB (N2599_06170).
- O-Phospho-L-serine <=> 3-Phosphonooxypyruvate. O-Phospho-L-serine + 2-Oxoglutarate <=> 3-Phosphonooxypyruvate + L-Glutamate (R04173, EC 2.6.1.52). Catalysed by phosphoserine aminotransferase: N2599_14230.
- L-Cystathionine <=> L-Homocysteine. L-Cystathionine + H2O <=> L-Homocysteine + Ammonia + Pyruvate (R01286, EC 4.4.1.13). Catalysed by cysteine-S-conjugate beta-lyase: N2599_09265, metC (N2599_33475).
- L-Homocysteine <=> L-Methionine. 5-Methyltetrahydrofolate + L-Homocysteine <=> Tetrahydrofolate + L-Methionine (R00946, EC 2.1.1.13). Catalysed by 5-methyltetrahydrofolate--homocysteine methyltransferase: metH (N2599_05000).
- 2-(2'-Methylthio)ethylmalic acid <=> 3-(2'-Methylthio)ethylmalic acid (R08620, EC 4.2.1.170). Catalysed by 3-isopropylmalate/(R)-2-methylmalate dehydratase large subunit: leuC.
- 2-Oxo-5-methylthiopentanoic acid <=> Homomethionine. 2-Oxo-5-methylthiopentanoic acid + L-Amino acid <=> Homomethionine + 2-Oxo acid (R08622, EC 2.6.1.-). Catalysed by branched-chain amino acid aminotransferase: N2599_03320, N2599_11195.
- D-Glycerate <=> 2-Phospho-D-glycerate. D-Glycerate + ATP <=> 2-Phospho-D-glycerate + ADP (R08572, EC 2.7.1.165). Catalysed by glycerate 2-kinase: N2599_25480; glycerate 2-kinase: N2599_25470.
- 2-Phospho-D-glycerate <=> Phosphoenolpyruvate. 2-Phospho-D-glycerate <=> Phosphoenolpyruvate + H2O (R00658, EC 4.2.1.11). Catalysed by enolase 1/2/3: eno (N2599_09075).
- 2-Phospho-D-glycerate <=> 3-Phospho-D-glycerate (R01518, EC 5.4.2.11). Catalysed by 2,3-bisphosphoglycerate-dependent phosphoglycerate mutase: N2599_19200.
- Ammonia <=> L-Glutamine. L-Glutamine + H2O <=> L-Glutamate + Ammonia (R00256, EC 3.5.1.2, 6.3.5.5). Catalysed by glutaminase: N2599_07695; carbamoyl-phosphate synthase large subunit: carB, N2599_24490; carbamoyl-phosphate synthase small subunit: carA; phosphoribosylformylglycinamidine synthase subunit PurQ / glutaminase: purQ (N2599_07780).
- L-Proline <=> (S)-1-Pyrroline-5-carboxylate. L-Proline + NAD+ <=> (S)-1-Pyrroline-5-carboxylate + NADH + H+ (R01248, EC 1.5.1.2). Catalysed by pyrroline-5-carboxylate reductase: proC (N2599_11225).
- L-Proline <=> (S)-1-Pyrroline-5-carboxylate. L-Proline + NADP+ <=> (S)-1-Pyrroline-5-carboxylate + NADPH + H+ (R01251, EC 1.5.1.2). Catalysed by pyrroline-5-carboxylate reductase: proC.
- L-Proline <=> (S)-1-Pyrroline-5-carboxylate. L-Proline + Quinone <=> (S)-1-Pyrroline-5-carboxylate + Hydroquinone (R01253, EC 1.5.5.2). Catalysed by RHH-type transcriptional regulator, proline utilization regulon repressor / proline dehydrogenase / delta 1-pyrroline-5-carboxylate dehydrogenase: putA (N2599_11840).
- ATP + Glycerol <=> ADP + sn-Glycerol 3-phosphate (R00847, EC 2.7.1.30). Catalysed by glycerol kinase: glpK (N2599_12070), N2599_31865.
- ATP + Glycerone <=> ADP + Glycerone phosphate (R01011, EC 2.7.1.29). Catalysed by glycerone kinase: N2599_24830.
- Links D-Glyceraldehyde and D-Glycerate. D-Glyceraldehyde + NAD+ + H2O <=> D-Glycerate + NADH + H+ (R01752, EC 1.2.1.3). Catalysed by aldehyde dehydrogenase (NAD+): N2599_27785.
- CDP-diacylglycerol <=> Phosphatidylserine. CDP-diacylglycerol + L-Serine <=> CMP + Phosphatidylserine (R01800, EC 2.7.8.8). Catalysed by CDP-diacylglycerol---serine O-phosphatidyltransferase: pssA (N2599_04345).
- Phosphatidylserine <=> Phosphatidylethanolamine. Phosphatidylserine <=> Phosphatidylethanolamine + CO2 (R02055, EC 4.1.1.65). Catalysed by phosphatidylserine decarboxylase: N2599_04350.
- Phosphatidate <=> CDP-diacylglycerol. CTP + Phosphatidate <=> Diphosphate + CDP-diacylglycerol (R01799, EC 2.7.7.41). Catalysed by phosphatidate cytidylyltransferase: N2599_09150, N2599_33955.
- CDP-diacylglycerol <=> Phosphatidylcholine. CDP-diacylglycerol + Choline <=> CMP + Phosphatidylcholine (R05794, EC 2.7.8.24). Catalysed by phosphatidylcholine synthase: pcs (N2599_08860).
- Phosphatidate <=> 1-Acyl-sn-glycerol 3-phosphate. Phosphatidate + CoA <=> 1-Acyl-sn-glycerol 3-phosphate + Acyl-CoA (R02241, EC 2.3.1.51). Catalysed by 1-acyl-sn-glycerol-3-phosphate acyltransferase: N2599_16205.
- 1,2-Diacyl-sn-glycerol <=> Phosphatidate. ATP + 1,2-Diacyl-sn-glycerol <=> ADP + Phosphatidate (R02240, EC 2.7.1.107). Catalysed by diacylglycerol kinase (ATP): N2599_07195.
- Phosphatidylethanolamine <=> Phosphatidyl-N-methylethanolamine. S-Adenosyl-L-methionine + Phosphatidylethanolamine <=> S-Adenosyl-L-homocysteine + Phosphatidyl-N-methylethanolamine (R02056, EC 2.1.1.17). Catalysed by phosphatidylethanolamine/phosphatidyl-N-methylethanolamine N-methyltransferase: N2599_00440, N2599_06040, N2599_19695.
- Phosphatidyl-N-methylethanolamine <=> Phosphatidyl-N-dimethylethanolamine. S-Adenosyl-L-methionine + Phosphatidyl-N-methylethanolamine <=> S-Adenosyl-L-homocysteine + Phosphatidyl-N-dimethylethanolamine (R03424, EC 2.1.1.71). Catalysed by phosphatidylethanolamine/phosphatidyl-N-methylethanolamine N-methyltransferase: N2599_00440, N2599_06040, N2599_19695.
- Phosphatidyl-N-dimethylethanolamine <=> Phosphatidylcholine. S-Adenosyl-L-methionine + Phosphatidyl-N-dimethylethanolamine <=> S-Adenosyl-L-homocysteine + Phosphatidylcholine (R01320, EC 2.1.1.71). Catalysed by phosphatidylethanolamine/phosphatidyl-N-methylethanolamine N-methyltransferase: N2599_00440, N2599_06040, N2599_19695.
- ADP <=> ATP. ATP + NDP <=> ADP + Nucleoside triphosphate (R00331, EC 2.7.4.6). Catalysed by nucleoside-diphosphate kinase: ndk (N2599_04600).
- L-Ornithine <=> L-Glutamate 5-semialdehyde. L-Ornithine + 2-Oxoglutarate <=> L-Glutamate 5-semialdehyde + L-Glutamate (R00667, EC 2.6.1.13). Catalysed by ornithine--oxo-acid transaminase: rocD (N2599_16445).
- L-Glutamate 5-semialdehyde <=> L-Glutamyl 5-phosphate. L-Glutamate 5-semialdehyde + Orthophosphate + NADP+ <=> L-Glutamyl 5-phosphate + NADPH + H+ (R03313, EC 1.2.1.41). Catalysed by glutamate-5-semialdehyde dehydrogenase: N2599_17665.
- N-Acetyl-L-glutamate 5-semialdehyde <=> N-Acetyl-L-glutamate 5-phosphate. N-Acetyl-L-glutamate 5-semialdehyde + Orthophosphate + NADP+ <=> N-Acetyl-L-glutamate 5-phosphate + NADPH + H+ (R03443, EC 1.2.1.38). Catalysed by N-acetyl-gamma-glutamyl-phosphate reductase: argC (N2599_10785).
- L-Ornithine <=> Putrescine. L-Ornithine <=> Putrescine + CO2 (R00670, EC 4.1.1.17). Catalysed by ornithine decarboxylase: odc2 (N2599_15190).
- sn-Glycerol 3-phosphate <=> Glycerone phosphate. sn-Glycerol 3-phosphate + NAD+ <=> Glycerone phosphate + NADH + H+ (R00842, EC 1.1.1.94). Catalysed by glycerol-3-phosphate dehydrogenase (NAD(P)+): N2599_16680, N2599_17910.
